SRR9205540.asm1 (Gibbons-Lab/2021_microbiome_course_data): Folate biosynthesis
Organism: an organism or community that the file does not name
6 reactions and 3 genes.
The model file names no subsystems; reactions are grouped by the subsystem or pathway that their identifiers have in BiGG, VMH, KEGG or MetaCyc, so a group may be only a fragment of its pathway.

1. Dihydrofolate:NAD+ oxidoreductase, EC 1.5.1.3
   Folate + H+ + NADH => 7,8-Dihydrofolate + NAD+  (cytosol)
   Genes: k141_19_133 or k141_19_134

2. Dihydroneopterin aldolase
   Dihydroneopterin => 2 Amino 4 hydroxy 6 hydroxymethyl 7 8 dihydropteridine + Glycolaldehyde  (cytosol)

3. Dihydropteroate synthase
   2 Amino 4 hydroxy 6 hydroxymethyl 7 8 dihydropteridine + 4-Aminobenzoate => Dihydropteroate + H2O  (cytosol)
   Genes: k141_32_204

4. PABB, EC 2.6.1.85
   Chorismate + Ammonium => 4-amino-4-deoxychorismate + H2O  (cytosol)

5. 5,6,7,8-Tetrahydrofolate:NAD+ oxidoreductase, EC 1.5.1.3
   Folate + 2 H+ + 2 NADH => 2 NAD+ + 5,6,7,8-Tetrahydrofolate  (cytosol)
   Genes: k141_19_133 or k141_19_134

6. 5,6,7,8-Tetrahydrofolate:NADP+ oxidoreductase, EC 1.5.1.3
   Folate + 2 H+ + 2 NADPH => 2 NADP+ + 5,6,7,8-Tetrahydrofolate  (cytosol)
   Genes: k141_19_133 or k141_19_134

Genes: k141_19_133, k141_19_134, k141_32_204